AGORA2 Bifidobacterium animalis subsp lactis B420: Transport, extracellular
Organism: Bifidobacterium animalis subsp lactis B420
121 reactions and 62 genes.

- 1,2-Diacyl-sn-glycerol (dioctadecanoyl, n-C18:0) [extracellular space] => 1,2-Diacyl-sn-glycerol (dioctadecanoyl, n-C18:0) [cytosol]. 1,2 diacylglycerol transport (extracellular to cytoplasm, n-C18:0), no gene assigned.
- 4-Aminobenzoate [extracellular space] + H+ [extracellular space] => 4-Aminobenzoate [cytosol] + H+ [cytosol]. 4-aminobenzoic acid transport via proton symport, no gene assigned.
- Acetaldehyde [extracellular space] <=> Acetaldehyde [cytosol]. Acetaldehyde Reversible Transport, no gene assigned.
- Acetate [extracellular space] <=> Acetate [cytosol]. acetate transporter, no gene assigned.
- L-alanyl-L-aspartate [extracellular space] + ATP [cytosol] + H2O [cytosol] => ADP [cytosol] + L-alanyl-L-aspartate [cytosol] + H+ [cytosol] + phosphate [cytosol]. L-alanyl-L-aspartate transport via ABC system, encoded by W7Y_RS05925 or (W7Y_RS05680 or W7Y_RS06395).
- L-alanyl-L-glutamine [extracellular space] + ATP [cytosol] + H2O [cytosol] => ADP [cytosol] + L-alanyl-L-glutamine [cytosol] + H+ [cytosol] + phosphate [cytosol]. L-alanyl-L-glutamine transport via ABC system, encoded by W7Y_RS05925 or (W7Y_RS05680 or W7Y_RS06395).
- L-alanyl-L-glutamate [extracellular space] + ATP [cytosol] + H2O [cytosol] => ADP [cytosol] + L-alanyl-L-glutamate [cytosol] + H+ [cytosol] + phosphate [cytosol]. L-alanyl-L-glutamate transport via ABC system, encoded by W7Y_RS05925 or (W7Y_RS05680 or W7Y_RS06395).
- L-alanylglycine [extracellular space] + ATP [cytosol] + H2O [cytosol] => ADP [cytosol] + L-alanylglycine [cytosol] + H+ [cytosol] + phosphate [cytosol]. L-alanylglycine transport via ABC system, encoded by W7Y_RS05925 or (W7Y_RS06395 or W7Y_RS05680).
- L-alanyl-L-histidine [extracellular space] + ATP [cytosol] + H2O [cytosol] => ADP [cytosol] + L-alanyl-L-histidine [cytosol] + H+ [cytosol] + phosphate [cytosol]. L-alanyl-L-histidine transport via ABC system, encoded by W7Y_RS05925 or (W7Y_RS06395 or W7Y_RS05680).
- L-alanyl-L-leucine [extracellular space] + ATP [cytosol] + H2O [cytosol] => ADP [cytosol] + L-alanyl-L-leucine [cytosol] + H+ [cytosol] + phosphate [cytosol]. L-alanyl-L-leucine transport via ABC system, encoded by W7Y_RS05925 or (W7Y_RS06395 or W7Y_RS05680).
- L-alanyl-L-threonine [extracellular space] + ATP [cytosol] + H2O [cytosol] => ADP [cytosol] + L-alanyl-L-threonine [cytosol] + H+ [cytosol] + phosphate [cytosol]. L-alanyl-L-threonine transport via ABC system, encoded by W7Y_RS05925 or (W7Y_RS06395 or W7Y_RS05680).
- L-arabinose [extracellular space] + ATP [cytosol] + H2O [cytosol] => ADP [cytosol] + L-arabinose [cytosol] + H+ [cytosol] + phosphate [cytosol]. L-arabinose transport via ABC system (EC 3.6.3.17), encoded by ((W7Y_RS02570 or W7Y_RS07885) and (W7Y_RS07890 or W7Y_RS07760) and W7Y_RS07880) or W7Y_RS00300.
- L-asparagine [extracellular space] + H+ [extracellular space] <=> L-asparagine [cytosol] + H+ [cytosol]. L-asparagine reversible transport via proton symport, no gene assigned.
- Cholate [extracellular space] + H+ [extracellular space] <=> Cholate [cytosol] + H+ [cytosol]. Bile acid transport, cholate, no gene assigned.
- chenodeoxycholate [extracellular space] + H+ [extracellular space] <=> chenodeoxycholate [cytosol] + H+ [cytosol]. Bile acid transport, chenodeoxycholate, no gene assigned.
- ATP [cytosol] + butanesulfonate [extracellular space] + H2O [cytosol] => ADP [cytosol] + butanesulfonate [cytosol] + H+ [cytosol] + phosphate [cytosol]. butanesulfonate transport via ABC system, encoded by W7Y_RS05045 and W7Y_RS05050 and W7Y_RS05055.
- calcium(2+) [extracellular space] + H+ [cytosol] => calcium(2+) [cytosol] + H+ [extracellular space]. Calcium transport via proton antiport, irreversible, no gene assigned.
- ATP [cytosol] + Cadmium [cytosol] + H2O [cytosol] => ADP [cytosol] + Cadmium [extracellular space] + H+ [cytosol] + phosphate [cytosol]. cadmium transport out via ABC system (EC 3.6.3.3, 3.6.3.46), encoded by W7Y_RS05180 or W7Y_RS07330.
- Cadmium [cytosol] + H+ [extracellular space] + potassium [extracellular space] <=> Cadmium [extracellular space] + H+ [cytosol] + potassium [cytosol]. cadmium transport out via antiport, reversible, encoded by W7Y_RS06030.
- potassium [extracellular space] <=> potassium [cytosol]. potassium transport via uniport reversible (facilitated diffusion), no gene assigned.
- H+ [extracellular space] + potassium [cytosol] => H+ [cytosol] + potassium [extracellular space]. potassium proton antiporter irreversible, encoded by W7Y_RS03625 or W7Y_RS03630.
- H+ [extracellular space] + potassium [extracellular space] + Zinc [cytosol] <=> H+ [cytosol] + potassium [cytosol] + Zinc [extracellular space]. Zinc transport out via antiport, encoded by W7Y_RS06030.
- ATP [cytosol] + H2O [cytosol] + Zinc [extracellular space] => ADP [cytosol] + H+ [cytosol] + phosphate [cytosol] + Zinc [cytosol]. zinc transport via ABC system (EC 3.6.3.5), encoded by (W7Y_RS01740 or W7Y_RS04905) and W7Y_RS04915 and W7Y_RS04910.
- ATP [cytosol] + L-cysteinylglycine [extracellular space] + H2O [cytosol] => ADP [cytosol] + L-cysteinylglycine [cytosol] + H+ [cytosol] + phosphate [cytosol]. L-cysteinylglycine transport via ABC system, encoded by W7Y_RS05925 or (W7Y_RS06395 or W7Y_RS05680).
- Citrate [extracellular space] + H+ [extracellular space] => Citrate [cytosol] + H+ [cytosol]. citrate transport in via proton symport, encoded by WP_004218836.1.
- CO2 [extracellular space] <=> CO2 [cytosol]. CO2 Transporter via Diffusion, no gene assigned.
- Co2+ [cytosol] <=> Co2+ [extracellular space]. cobalt transport in/out via permease (no H+), encoded by W7Y_RS03720.
- deoxycholic acid [cytosol] + H+ [cytosol] <=> deoxycholic acid [extracellular space] + H+ [extracellular space]. Deoxycholate exporter, no gene assigned.
- ATP [cytosol] + Dextrin [extracellular space] + H2O [cytosol] => ADP [cytosol] + Dextrin [cytosol] + H+ [cytosol] + phosphate [cytosol]. Dextrin uptake via ABC transporter, no gene assigned.
- ATP [cytosol] + ethanesulfonate [extracellular space] + H2O [cytosol] => ADP [cytosol] + ethanesulfonate [cytosol] + H+ [cytosol] + phosphate [cytosol]. ethanesulfonate transport via ABC system, encoded by W7Y_RS05055 and W7Y_RS05050 and W7Y_RS05045.
- Ethanol [extracellular space] + H+ [extracellular space] <=> Ethanol [cytosol] + H+ [cytosol]. ethanol reversible transport via proton symport, no gene assigned.
- ATP [cytosol] + Fe2+ [extracellular space] + H2O [cytosol] => ADP [cytosol] + Fe2+ [cytosol] + H+ [cytosol] + phosphate [cytosol]. iron (II) transport via ABC system, encoded by W7Y_RS05135.
- ATP [cytosol] + Fe3+ [extracellular space] + H2O [cytosol] => ADP [cytosol] + Fe3+ [cytosol] + H+ [cytosol] + phosphate [cytosol]. iron (III) transport via ABC system (EC 3.6.3.30), no gene assigned.
- Formate [extracellular space] <=> Formate [cytosol]. formate transport via diffusion, no gene assigned.
- Fumarate [extracellular space] + H+ [extracellular space] => Fumarate [cytosol] + H+ [cytosol]. fumarate irreversible transport via symport, no gene assigned.
- D-Galactosamine [extracellular space] + H+ [extracellular space] <=> D-Galactosamine [cytosol] + H+ [cytosol]. galactosamine transport (proton symport), no gene assigned.
- D-Galactose [extracellular space] <=> D-Galactose [cytosol]. Galactose Transport (Uniport), no gene assigned.
- ATP [cytosol] + D-glucose [extracellular space] + H2O [cytosol] => ADP [cytosol] + D-glucose [cytosol] + H+ [cytosol] + phosphate [cytosol]. D-glucose transport via ABC system (EC 3.6.3.17), encoded by W7Y_RS07880 and (W7Y_RS07890 or W7Y_RS07760) and (W7Y_RS07885 or W7Y_RS02570).
- ATP [cytosol] + Glycyl-L-asparagine [extracellular space] + H2O [cytosol] => ADP [cytosol] + Glycyl-L-asparagine [cytosol] + H+ [cytosol] + phosphate [cytosol]. Glycyl-L-asparagine transport via ABC system, encoded by W7Y_RS05925 or (W7Y_RS05680 or W7Y_RS06395).
- ATP [cytosol] + Glycyl-L-aspartate [extracellular space] + H2O [cytosol] => ADP [cytosol] + Glycyl-L-aspartate [cytosol] + H+ [cytosol] + phosphate [cytosol]. Glycyl-L-aspartate transport via ABC system, encoded by W7Y_RS05925 or (W7Y_RS05680 or W7Y_RS06395).
- ATP [cytosol] + Gly-Cys [extracellular space] + H2O [cytosol] => ADP [cytosol] + Gly-Cys [cytosol] + H+ [cytosol] + phosphate [cytosol]. Gly-Cys ABC transporter, encoded by W7Y_RS05925 or (W7Y_RS06395 or W7Y_RS05680).
- Glycerol [cytosol] <=> Glycerol [extracellular space]. Glycerol Transport via Channel, encoded by W7Y_RS07380.
- ATP [cytosol] + Glycyl-L-glutamine [extracellular space] + H2O [cytosol] => ADP [cytosol] + Glycyl-L-glutamine [cytosol] + H+ [cytosol] + phosphate [cytosol]. Glycyl-L-glutamine transport via ABC system, encoded by W7Y_RS05925 or (W7Y_RS05680 or W7Y_RS06395).
- ATP [cytosol] + Glycyl-L-glutamate [extracellular space] + H2O [cytosol] => ADP [cytosol] + Glycyl-L-glutamate [cytosol] + H+ [cytosol] + phosphate [cytosol]. Glycyl-L-glutamate transport via ABC system, encoded by W7Y_RS05925 or (W7Y_RS06395 or W7Y_RS05680).
- Glycylleucine [extracellular space] + H+ [extracellular space] => Glycylleucine [cytosol] + H+ [cytosol]. Transport of Glycylleucine by the Apical Pept1 Amino Acid Transporters, encoded by W7Y_RS05925 or (W7Y_RS06395 or W7Y_RS05680).
- ATP [cytosol] + Glycyl-L-methionine [extracellular space] + H2O [cytosol] => ADP [cytosol] + Glycyl-L-methionine [cytosol] + H+ [cytosol] + phosphate [cytosol]. Glycyl-L-methionine transport via ABC system, encoded by W7Y_RS05925 or (W7Y_RS06395 or W7Y_RS05680).
- ATP [cytosol] + Glycylphenylalanine [extracellular space] + H2O [cytosol] => ADP [cytosol] + Glycylphenylalanine [cytosol] + H+ [cytosol] + phosphate [cytosol]. Glycyl-L-phenylalanine transport via ABC system, encoded by W7Y_RS05925 or (W7Y_RS05680 or W7Y_RS06395).
- ATP [cytosol] + Glycylproline [extracellular space] + H2O [cytosol] => ADP [cytosol] + Glycylproline [cytosol] + H+ [cytosol] + phosphate [cytosol]. Glycyl-L-proline transport via ABC system, encoded by W7Y_RS05925 or (W7Y_RS05680 or W7Y_RS06395).
- ATP [cytosol] + Glycyl-L-tyrosine [extracellular space] + H2O [cytosol] => ADP [cytosol] + Glycyl-L-tyrosine [cytosol] + H+ [cytosol] + phosphate [cytosol]. Glycyl-L-tyrosine transport via ABC system, encoded by W7Y_RS05925 or (W7Y_RS06395 or W7Y_RS05680).
- H2O [extracellular space] <=> H2O [cytosol]. H2O Transport via Diffusion, no gene assigned.
- ATP [cytosol] + H2O [cytosol] + Protoheme [extracellular space] => ADP [cytosol] + H+ [cytosol] + Protoheme [cytosol] + phosphate [cytosol]. Heme transport via ABC system (EC 3.6.3.41), no gene assigned.
- ATP [cytosol] + H2O [cytosol] + hexanesulfonate [extracellular space] => ADP [cytosol] + H+ [cytosol] + hexanesulfonate [cytosol] + phosphate [cytosol]. hexanesulfonate transport via ABC system, encoded by W7Y_RS05050 and W7Y_RS05055 and W7Y_RS05045.
- ATP [cytosol] + H2O [cytosol] + Hg2+ [cytosol] => ADP [cytosol] + H+ [cytosol] + Hg2+ [extracellular space] + phosphate [cytosol]. Mercury (Hg+2) ABC transporter, encoded by W7Y_RS07330 or W7Y_RS05180.
- H+ [extracellular space] + L-histidine [extracellular space] <=> H+ [cytosol] + L-histidine [cytosol]. L-histidine reversible transport via proton symport, no gene assigned.
- Hypoxanthine [extracellular space] <=> Hypoxanthine [cytosol]. Hypoxanthine Transport, encoded by W7Y_RS01735.
- ATP [cytosol] + H2O [cytosol] + L-isoleucine [extracellular space] => ADP [cytosol] + H+ [cytosol] + L-isoleucine [cytosol] + phosphate [cytosol]. L-isoleucine transport via ABC system, encoded by 1168290.3.128_23.peg or 1168290.3.129_26.peg or 1168290.3.130_25.peg or 1168290.3.131_24.peg or 1168290.3.132_22.peg.
- H+ [extracellular space] + L-isoleucine [extracellular space] <=> H+ [cytosol] + L-isoleucine [cytosol]. L-isoleucine reversible transport via proton symport, encoded by W7Y_RS05170.
- ATP [cytosol] + H2O [cytosol] + Isethionic acid [extracellular space] => ADP [cytosol] + H+ [cytosol] + Isethionic acid [cytosol] + phosphate [cytosol]. isethionate transport via ABC system, encoded by W7Y_RS05055 and W7Y_RS05050 and W7Y_RS05045.
- H+ [extracellular space] + Lactulose [extracellular space] <=> H+ [cytosol] + Lactulose [cytosol]. Lactulose transport via proton symport, no gene assigned.
- lithocholate [cytosol] + H+ [cytosol] <=> lithocholate [extracellular space] + H+ [extracellular space]. Lithocholate exporter, no gene assigned.
- ATP [cytosol] + H2O [cytosol] + Lactose [extracellular space] => ADP [cytosol] + H+ [cytosol] + Lactose [cytosol] + phosphate [cytosol]. lactose transport via ABC system (import), no gene assigned.
- L-cysteate(1-) [extracellular space] + ATP [cytosol] + H2O [cytosol] => L-cysteate(1-) [cytosol] + ADP [cytosol] + H+ [cytosol] + phosphate [cytosol]. L-cysteate transport via ABC system, encoded by W7Y_RS05045 and W7Y_RS05050 and W7Y_RS05055.
- ATP [cytosol] + H2O [cytosol] + L-leucine [extracellular space] => ADP [cytosol] + H+ [cytosol] + L-leucine [cytosol] + phosphate [cytosol]. L-leucine transport via ABC system, encoded by 1168290.3.128_23.peg or 1168290.3.129_26.peg or 1168290.3.130_25.peg or 1168290.3.131_24.peg or 1168290.3.132_22.peg.
- H+ [extracellular space] + L-leucine [extracellular space] <=> H+ [cytosol] + L-leucine [cytosol]. L-leucine reversible transport via proton symport, encoded by W7Y_RS05170.
- H+ [extracellular space] + L-lactate [extracellular space] <=> H+ [cytosol] + L-lactate [cytosol]. L-Lactate Reversible Transport via Proton Symport, no gene assigned.
- ATP [cytosol] + H2O [cytosol] + Maltohexaose [extracellular space] => ADP [cytosol] + H+ [cytosol] + Maltohexaose [cytosol] + phosphate [cytosol]. maltohexaose transport via ABC system, encoded by W7Y_RS07720 or W7Y_RS07715 or W7Y_RS07945 or (W7Y_RS07725 or W7Y_RS02565).
- ATP [cytosol] + H2O [cytosol] + maltotriose [extracellular space] => ADP [cytosol] + H+ [cytosol] + maltotriose [cytosol] + phosphate [cytosol]. Maltotriose transport via ABC system (EC 3.6.3), encoded by W7Y_RS07715 and W7Y_RS07720 and W7Y_RS07945 and (W7Y_RS02565 or W7Y_RS07725).
- ATP [cytosol] + H2O [cytosol] + Maltose [extracellular space] => ADP [cytosol] + H+ [cytosol] + Maltose [cytosol] + phosphate [cytosol]. maltose transport via ABC system (EC 3.6.3.19), encoded by W7Y_RS07945 or ((W7Y_RS07760 or W7Y_RS07890) and (W7Y_RS02570 or W7Y_RS07885) and W7Y_RS07880) or ((W7Y_RS02565 or W7Y_RS07725) and W7Y_RS07720 and W7Y_RS07715).
- ATP [cytosol] + H2O [cytosol] + mannotriose (beta-1,4) [extracellular space] => ADP [cytosol] + H+ [cytosol] + mannotriose (beta-1,4) [cytosol] + phosphate [cytosol]. mannotriose transport via ABC transporter, no gene assigned.
- ATP [cytosol] + H2O [cytosol] + Melibiose [extracellular space] => ADP [cytosol] + H+ [cytosol] + Melibiose [cytosol] + phosphate [cytosol]. melibiose transport via ABC system (import), no gene assigned.
- ATP [cytosol] + H2O [cytosol] + L-methionyl-L-alanine [extracellular space] => ADP [cytosol] + H+ [cytosol] + L-methionyl-L-alanine [cytosol] + phosphate [cytosol]. L-methionyl-L-alanine transport via ABC system, encoded by W7Y_RS05925 or (W7Y_RS05680 or W7Y_RS06395).
- ATP [cytosol] + H2O [cytosol] + D-Methionine [extracellular space] => ADP [cytosol] + H+ [cytosol] + D-Methionine [cytosol] + phosphate [cytosol]. D-methionine transport via ABC system, encoded by (W7Y_RS06320 or W7Y_RS05385) and (W7Y_RS06330 or W7Y_RS05395) and unknown gene.
- ATP [cytosol] + H2O [cytosol] + L-Methionine Sulfoxide [extracellular space] => ADP [cytosol] + H+ [cytosol] + L-Methionine Sulfoxide [cytosol] + phosphate [cytosol]. L-methionine S-oxide transport via ABC system, encoded by unknown gene and (W7Y_RS05385 or W7Y_RS06320) and (W7Y_RS06330 or W7Y_RS05395).
- ATP [cytosol] + H2O [cytosol] + L-methionine-R-sulfoxide [extracellular space] => ADP [cytosol] + H+ [cytosol] + L-methionine-R-sulfoxide [cytosol] + phosphate [cytosol]. L-methionine R-oxide transport via ABC system, encoded by (W7Y_RS06320 or W7Y_RS05385) and (W7Y_RS06330 or W7Y_RS05395) and unknown gene.
- ATP [cytosol] + H2O [cytosol] + L-methionine [extracellular space] => ADP [cytosol] + H+ [cytosol] + L-methionine [cytosol] + phosphate [cytosol]. L-methionine transport via ABC system, encoded by 1168290.3.1074_24.peg.
- Menaquinone 7 [extracellular space] => Menaquinone 7 [cytosol]. Menaquinone secretion (menaquinone 7), no gene assigned.
- H+ [extracellular space] + Mn2+ [extracellular space] => H+ [cytosol] + Mn2+ [cytosol]. manganese transport in via proton symport, encoded by W7Y_RS06920.
- ATP [cytosol] + H2O [cytosol] + 3-(n-Morpholino)Propanesulfonic Acid [extracellular space] => ADP [cytosol] + H+ [cytosol] + 3-(n-Morpholino)Propanesulfonic Acid [cytosol] + phosphate [cytosol]. MOPS transport via ABC system, encoded by W7Y_RS05050 and W7Y_RS05055 and W7Y_RS05045.
- ATP [cytosol] + H2O [cytosol] + methanesulfonate [extracellular space] => ADP [cytosol] + H+ [cytosol] + methanesulfonate [cytosol] + phosphate [cytosol]. methanesulfonate transport via ABC system (periplasm), encoded by W7Y_RS05045 and W7Y_RS05055 and W7Y_RS05050.
- 5-Methyltetrahydrofolate [cytosol] => 5-Methyltetrahydrofolate [extracellular space]. Transport of Thf, Extracellular, no gene assigned.
- Nicotinate [extracellular space] => Nicotinate [cytosol]. Uptake of Nicotinic Acid, encoded by 1168290.3.1141.peg.
- H+ [extracellular space] + Sodium [cytosol] <=> H+ [cytosol] + Sodium [extracellular space]. Sodium Proton Antiporter (H:Na Is 1:1), encoded by W7Y_RS05310 or (WP_004218973.1 or W7Y_RS07910) or ((WP_004218973.1 or W7Y_RS07910) and unknown gene).
- Ammonium [extracellular space] <=> Ammonium [cytosol]. Transport of Ammonium ion (EC 3.2.1.18), no gene assigned.
- O2 [extracellular space] => O2 [cytosol]. O2 transport in via diffusion, no gene assigned.
- ATP [cytosol] + H2O [cytosol] + Lead [cytosol] => ADP [cytosol] + H+ [cytosol] + Lead [extracellular space] + phosphate [cytosol]. Lead (Pb+2) ABC transporter, encoded by W7Y_RS05180 or W7Y_RS07330.
- H+ [extracellular space] + L-phenylalanine [extracellular space] <=> H+ [cytosol] + L-phenylalanine [cytosol]. L-phenylalanine reversible transport via proton symport, encoded by 1168290.3.156_17.peg.
- ATP [cytosol] + H2O [cytosol] + phosphate [extracellular space] => ADP [cytosol] + H+ [cytosol] + 2 phosphate [cytosol]. phosphate transport via ABC system (EC 3.6.3.27), encoded by W7Y_RS01715 and W7Y_RS01730 and W7Y_RS01725 and W7Y_RS01720.
- ATP [cytosol] + H2O [cytosol] + (R)-Pantothenate [extracellular space] => ADP [cytosol] + H+ [cytosol] + phosphate [cytosol] + (R)-Pantothenate [cytosol]. Pantothenate transport via ECF transporter, no gene assigned.
- ATP [cytosol] + H2O [cytosol] + Pyridoxine [extracellular space] => ADP [cytosol] + H+ [cytosol] + phosphate [cytosol] + Pyridoxine [cytosol]. Pyridoxine transport via ECF transporter, encoded by 1168290.3.1050_21.peg.
- ATP [cytosol] + H2O [cytosol] + Raffinose [extracellular space] => ADP [cytosol] + H+ [cytosol] + phosphate [cytosol] + Raffinose [cytosol]. raffinose transport via ABC system (import), no gene assigned.
- H+ [extracellular space] + Riboflavin [extracellular space] <=> H+ [cytosol] + Riboflavin [cytosol]. riboflavin transport in via proton symport reversible, encoded by W7Y_RS03415.
- ATP [cytosol] + H2O [cytosol] + D-ribose [extracellular space] => ADP [cytosol] + H+ [cytosol] + phosphate [cytosol] + D-ribose [cytosol]. D-ribose transport via ABC system (EC 3.6.3.17), no gene assigned.
- H+ [extracellular space] + L-serine [extracellular space] <=> H+ [cytosol] + L-serine [cytosol]. L-serine reversible transport via proton symport, no gene assigned.
- ATP [cytosol] + H2O [cytosol] + Siroheme [extracellular space] => ADP [cytosol] + H+ [cytosol] + phosphate [cytosol] + Siroheme [cytosol]. Siroheme transport via ABC system, no gene assigned.
- H+ [extracellular space] + sulfate [extracellular space] <=> H+ [cytosol] + sulfate [cytosol]. sulfate transport in via proton symport, no gene assigned.
- ATP [cytosol] + H2O [cytosol] + Spermidine [extracellular space] => ADP [cytosol] + H+ [cytosol] + phosphate [cytosol] + Spermidine [cytosol]. spermidine transport via ABC system (EC 3.6.3.31), no gene assigned.
- ATP [cytosol] + H2O [cytosol] + Stachyose [extracellular space] => ADP [cytosol] + H+ [cytosol] + phosphate [cytosol] + Stachyose [cytosol]. stachyose transport via ABC system (import), no gene assigned.
- H+ [extracellular space] + Succinate [extracellular space] <=> H+ [cytosol] + Succinate [cytosol]. succinate transport via proton symport, no gene assigned.
- H+ [extracellular space] + Sucrose [extracellular space] => H+ [cytosol] + Sucrose [cytosol]. sucrose transport in via proton symport, no gene assigned.
- ATP [cytosol] + H2O [cytosol] + sulfoacetate [extracellular space] => ADP [cytosol] + H+ [cytosol] + phosphate [cytosol] + sulfoacetate [cytosol]. sulfoacetate transport via ABC system, encoded by W7Y_RS05055 and W7Y_RS05050 and W7Y_RS05045.
- ATP [cytosol] + H2O [cytosol] + Taurine [extracellular space] => ADP [cytosol] + H+ [cytosol] + phosphate [cytosol] + Taurine [cytosol]. taurine transport via ABC system (EC 3.6.3.36), encoded by W7Y_RS05045 and W7Y_RS05055 and W7Y_RS05050.
- 5,6,7,8-Tetrahydrofolate [cytosol] => 5,6,7,8-Tetrahydrofolate [extracellular space]. Tetrahydrofolate secretion, no gene assigned.
- ATP [cytosol] + H2O [cytosol] + Thiamin [extracellular space] => ADP [cytosol] + H+ [cytosol] + phosphate [cytosol] + Thiamin [cytosol]. thiamine transport via ABC system, encoded by 1168290.3.1234_24.peg.
- H+ [extracellular space] + L-tryptophan [extracellular space] <=> H+ [cytosol] + L-tryptophan [cytosol]. L-tryptophan reversible transport via proton symport, encoded by 1168290.3.156_17.peg.
- H+ [extracellular space] + L-tyrosine [extracellular space] <=> H+ [cytosol] + L-tyrosine [cytosol]. L-tyrosine reversible transport via proton symport, encoded by 1168290.3.156_17.peg.
- H+ [extracellular space] + uracil [extracellular space] => H+ [cytosol] + uracil [cytosol]. uracil transport in via proton symport, encoded by WP_044059193.1.
- Urea [extracellular space] <=> Urea [cytosol]. Urea Transport via Facilitate Diffusion, no gene assigned.
- ATP [cytosol] + H2O [cytosol] + L-valine [extracellular space] => ADP [cytosol] + H+ [cytosol] + phosphate [cytosol] + L-valine [cytosol]. L-valine transport via ABC system, encoded by 1168290.3.128_23.peg or 1168290.3.129_26.peg or 1168290.3.130_25.peg or 1168290.3.131_24.peg or 1168290.3.132_22.peg.
- H+ [extracellular space] + L-valine [extracellular space] <=> H+ [cytosol] + L-valine [cytosol]. L-valine reversible transport via proton symport, encoded by W7Y_RS05170.
- H+ [extracellular space] + Xanthine [extracellular space] <=> H+ [cytosol] + Xanthine [cytosol]. xanthine transport in via proton symport, encoded by 1168290.3.937.peg.
- ATP [cytosol] + H2O [cytosol] + aldehydo-D-xylose [extracellular space] => ADP [cytosol] + H+ [cytosol] + phosphate [cytosol] + aldehydo-D-xylose [cytosol]. D-xylose transport via ABC system, no gene assigned.
- aldehydo-D-xylose [extracellular space] <=> aldehydo-D-xylose [cytosol]. D-Xylose Reversible Transport, encoded by W7Y_RS07840.
- L-arginine [extracellular space] + Ornithine [cytosol] <=> L-arginine [cytosol] + Ornithine [extracellular space]. Y+Lat2 Utilized Transport, encoded by 1168290.3.1271.peg.
- Chloride [extracellular space] <=> Chloride [cytosol]. Major Facilitator(MFS) TCDB:2.A.1.14.6, encoded by W7Y_RS05345 or WP_004217636.1.
- 1,4-Dihydroxy-2-naphthoate [extracellular space] <=> 1,4-Dihydroxy-2-naphthoate [cytosol]. Transport of 1,4-Dihydroxy-2-naphthoate, hypothetical reaction, no gene assigned.
- ATP [cytosol] + Cu2+ [extracellular space] + H2O [cytosol] => ADP [cytosol] + Cu2+ [cytosol] + H+ [cytosol] + phosphate [cytosol]. Copper transport via ABC system (EC 3.6.3.4), encoded by W7Y_RS05180 or W7Y_RS07330.
- ATP [cytosol] + Cu2+ [cytosol] + H2O [cytosol] => ADP [cytosol] + Cu2+ [extracellular space] + H+ [cytosol] + phosphate [cytosol]. Copper export via ATPase (EC 3.6.3, 3.6.3.4), encoded by W7Y_RS05180 or W7Y_RS07330.
- ATP [cytosol] + Folate [extracellular space] + H2O [cytosol] => ADP [cytosol] + Folate [cytosol] + H+ [cytosol] + phosphate [cytosol]. Folate transport via ECF transporter, no gene assigned.
- Folate [cytosol] => Folate [extracellular space]. Folate secretion, no gene assigned.
- ATP [cytosol] + H2O [cytosol] + magnesium [extracellular space] => ADP [cytosol] + H+ [cytosol] + magnesium [cytosol] + phosphate [cytosol]. magnesium transport via ABC system (EC 3.6.3.2), no gene assigned.
- magnesium [cytosol] <=> magnesium [extracellular space]. magnesium transport in/out via permease (no H+), encoded by WP_004269082.1 or W7Y_RS03720.